Ketogluconate Metabolism (SMP0473636)

Organism: Escherichia coli O127:H6 str. E2348/69
Category: Metabolite Pathway / Metabolic
Propagated by homology from SMP0002017

Summary:
The ketogluconate metabolism starts with the degradation of 2,5-didehydro-D-gluconate either through a NADPH dependent 2,5-diketo-D-gluconate reductase resulting in the release of a NADP and 5-dehydro-D-gluconate or through a NADPH dependent 2,5-diketo-D-gluconate reductase protein complex resulting in the release of a NADP and a 2-keto-L-gulonate. The 2-keto-L-gulonate interacts with a NADPH 2-keto-L-gulonate reductase resulting in a NADP and a L-idonate. The L-idonate interacts with a NADP L-idonate 5-dehydrogenase resulting in the release of hydrogen ion, a NADPH and a 5-dehydro-D-gluconate. The 5-dehydro-D-gluconate interacts with a NADPH driven 5-keto-D-gluconate 5-reductase resulting in the release of a NADP and a D-gluconate. The other way to produce D-gluconate is by having 2,5-Didehydro-D-gluconate interacting with a NADPH and hydrogen ion resulting in the release of a NADP and a 2-keto-D-gluconate which then interact with NADPH a 2-keto-D-gluconate reductase resulting in a NADP and a D-gluconate The D-gluconate is phosphorylated by an ATP driven D-gluconate kinase resulting in a ADP, a hydrogen ion and a D-gluconate 6-phosphate. This compound can either join the Entner-Doudoroff pathway or be metabolized by a NADP dependent 6-phosphogluconate dehydrogenase resulting in a NADPH, a carbon dioxide and a D-ribulose 5-phosphate. The Entner-doudoroff pathway is dehydrated by a phosphogluconate dehydratase resulting in a water molecule and a 2-dehydro-3-deoxy-D-gluconate 6-phosphate. This compound then interacts with a 2-keto-3-deoxygluconate 6-phosphate aldolase resulting in a D-glyceraldehyde 3-phosphate and a pyruvic acid. The d-glyceraldehyde 3-phosphate is incorporated into a glycolysis while the pyruvic acid is decarboxylated into acetyl CoA

References:
PMID 9278503, PMID 16738553, PMID 10427017, PMID 6255418, PMID 8041620, PMID 7610040, PMID 14718529, PMID 1624451, PMID 8344525, PMID 9097040